Lactobacillus plantarum strain FlyG3.1.8 (Tjmoutinho/Lactobacillus): Cysteine and methionine metabolism
Organism: Lactiplantibacillus plantarum
18 reactions and 19 genes.
The model file names no subsystems; reactions are grouped by the subsystem or pathway that their identifiers have in BiGG, VMH, KEGG or MetaCyc, so a group may be only a fragment of its pathway.

reaction | equation | compartment | EC | gene rule | PMID
rxn00423_c: acetyl-CoA:L-serine O-acetyltransferase | Acetyl-CoA + L-Serine => CoA + O-Acetyl-L-serine | cytosol | 2.3.1.30 | 1590_._617_._peg_._1393 | -
rxn01021_c: Methylthioadenosine methylthioribohydrolase | H2O + 5-Methylthioadenosine <=> Adenine + 5-Methylthio-D-ribose | cytosol | 3.2.2.16, 3.2.2.9 | 1590_._617_._peg_._1189 and 1590_._617_._peg_._1189 | -
rxn00143_c: S-Adenosyl-L-homocysteine homocysteinylribohydrolase | H2O + S-Adenosyl-homocysteine <=> Adenine + S-Ribosylhomocysteine | cytosol | 3.2.2.9 | 1590_._617_._peg_._1189 and 1590_._617_._peg_._1189 | -
rxn00566_c: L-Cysteine hydrogen-sulfide-lyase (deaminating; pyruvate-forming) | H2O + L-Cysteine => NH3 + Pyruvate + H+ + H2S | cytosol | 4.1.99.1, 4.4.1.1, 4.4.1.28 | 1590_._617_._peg_._1392 | -
rxn05957_c: O4-succinyl-L-homoserine:hydrogen sulfide S-(3-amino-3-carboxypropyl)transferase | H2S + O-Succinyl-L-homoserine => Succinate + Homocysteine | cytosol | 2.5.1.-, 2.5.1.48 | 1590_._617_._peg_._1277 | -
rxn00452_c: S-Adenosyl-L-methionine:L-homocysteine S-methyltransferase | S-Adenosyl-L-methionine + Homocysteine => S-Adenosyl-homocysteine + L-Methionine + H+ | cytosol | 2.1.1.10 | 1590_._617_._peg_._1816 | -
rxn00141_c: S-Adenosyl-L-homocysteine hydrolase | H2O + S-Adenosyl-homocysteine <=> Homocysteine + Adenosine | cytosol | 3.3.1.1 | 1590_._617_._peg_._379 | -
rxn03052_c: 5-Methyltetrahydropteroyltri-L-glutamate:L-homocysteine S-methyltransferase | Homocysteine + 5-Methyltetrahydropteroyltri-L-glutamate <=> L-Methionine + Tetrahydropteroyltri-L-glutamate | cytosol | 2.1.1.14 | 1590_._617_._peg_._198 or 1590_._617_._peg_._617 | -
rxn00126_c: ATP:L-methionine S-adenosyltransferase | H2O + ATP + L-Methionine => Phosphate + PPi + S-Adenosyl-L-methionine + H+ | cytosol | 2.5.1.6 | 1590_._617_._peg_._1819 | -
rxn05108_c: 2-keto-4-methylthiobutyrate transamination | L-Glutamate + 4-methylthio 2-oxobutyrate <=> 2-Oxoglutarate + L-Methionine | cytosol | 2.6.1.5, 2.6.1.57 | 1590_._617_._peg_._1306 | -
rxn00693_c: 5-Methyltetrahydrofolate:L-homocysteine S-methyltransferase | Homocysteine + 5-Methyltetrahydrofolate => L-Methionine + Tetrahydrofolate | cytosol | 2.1.1.13 | - | -
rxn00952_c: O-acetyl-L-homoserine:hydrogen sulfide S-(3-amino-3-carboxypropyl)transferase | H2S + O-Acetyl-L-homoserine => Acetate + Homocysteine | cytosol | 2.5.1.49, 4.2.99.10 | 1590_._617_._peg_._1277 | -
rxn02302_c: O-Acetyl-L-homoserine succinate-lyase (adding cysteine) | L-Cysteine + O-Acetyl-L-homoserine <=> Acetate + H+ + Cystathionine | cytosol | 2.5.1.48 | 1590_._617_._peg_._2923 | -
rxn01303_c: Acetyl-CoA:L-homoserine O-acetyltransferase | Acetyl-CoA + L-Homoserine => CoA + O-Acetyl-L-homoserine | cytosol | 2.3.1.31 | 1590_._617_._peg_._1746 | -
rxn06078_c: O-acetyl-L-homoserine acetate-lyase (L-homocysteine forming) | H2S2O3 + O-Acetyl-L-homoserine + trdrd => Acetate + H+ + Sulfite + Homocysteine + trdox | cytosol | - | 1590_._617_._peg_._1277 | -
rxn02228_c: 3-Mercaptolactate:NAD+ oxidoreductase | NAD + 3-Mercaptolactate <=> NADH + H+ + Mercaptopyruvate | cytosol | 1.1.1.27 | 1590_._617_._peg_._1085 or 1590_._617_._peg_._1297 or 1590_._617_._peg_._1755 or 1590_._617_._peg_._2363 or 1590_._617_._peg_._2364 or 1590_._617_._peg_._975 | -
rxn01304_c: Succinyl-CoA:L-homoserine O-succinyltransferase | Succinyl-CoA + L-Homoserine => CoA + O-Succinyl-L-homoserine | cytosol | 2.3.1.46 | 1590_._617_._peg_._1276 | -
rxn00740_c: O-Succinyl-L-homoserine succinate-lyase (deaminating; 2-oxobutanoate-forming) | H2O + O-Succinyl-L-homoserine => NH3 + Succinate + H+ + 2-Oxobutyrate | cytosol | 2.5.1.48, 4.3.1.- | 1590_._617_._peg_._2923 | -